propanoyl-CoA degradation II in an organism or community that the file does not name
Subsystem of MGYG000309618.gff (ParkinsonLab/ChickenGIT_modeling), a genome-scale metabolic model of an organism or community that the file does not name. It holds 3 reactions and 1 gene.

- NAD + CoA + 3-Oxopropanoate -> NADH + Acetyl-CoA + CO2 in the cytosol. 3-Oxopropanoate:NAD+ oxidoreductase (decarboxylating, CoA-acetylating) (EC 1.2.1.18), encoded by MGYG000309618_13_11672_13105.
- CoA + NADP + 3-Oxopropanoate -> Acetyl-CoA + NADPH + CO2 in the cytosol. 3-Oxopropanoate:NADP+ oxidoreductase (decarboxylating, CoA-acetylating) (EC 1.2.1.18), encoded by MGYG000309618_13_11672_13105.
- CoA + NADP + 3-Oxopropanoate <-> H+ + NADPH + Malonyl-CoA in the cytosol. 3-oxopropanoate:NADP+ oxidoreductase (CoA-malonylating) (EC 1.2.1.18), encoded by MGYG000309618_13_11672_13105.